A KEGG organism pathway
Organism: Ochrobactrum sp. BTU1 (Prokaryotes > Bacteria > Alphaproteobacteria > Ochrobactrum)
The steps and any description are KEGG's general ones. This genome's genes are matched to them by orthology.
Only part of this genome's gene assignments is listed here. (part 5 of 5)

[Further reactions]
D-Fructose <=> D-Fructose 6-phosphate. ATP + D-Fructose <=> ADP + D-Fructose 6-phosphate (R00760, EC 2.7.1.4). Catalysed by fructokinase: KMS41_22230.
D-Fructose 1-phosphate <=> Glycerone phosphate. D-Fructose 1-phosphate <=> Glycerone phosphate + D-Glyceraldehyde (R02568, EC 4.1.2.13). Catalysed by fructose-bisphosphate aldolase, class II: fba.
CTP <=> CMP. CTP + H2O <=> CMP + Diphosphate (R00515, EC 3.6.1.9). Catalysed by nucleoside triphosphate diphosphatase: mazG.
CDP <=> CMP. ATP + CMP <=> ADP + CDP (R00512, EC 2.7.4.25). Catalysed by CMP/dCMP kinase: cmk (KMS41_00145).
dUDP <=> dUMP. ATP + dUMP <=> ADP + dUDP (R02098, EC 2.7.4.9). Catalysed by dTMP kinase: tmk.
D-Lysine <=> 6-Amino-2-oxohexanoate. D-Lysine + 2-Oxo acid <=> 6-Amino-2-oxohexanoate + D-Amino acid (R02851, EC 2.6.1.21). Catalysed by D-alanine transaminase: KMS41_08195, KMS41_21750.
N-Acetyl-D-glucosamine <=> N-Acetyl-alpha-D-glucosamine 1-phosphate. N-Acetyl-D-glucosamine + ATP <=> N-Acetyl-alpha-D-glucosamine 1-phosphate + ADP (R08968, EC 2.7.1.162, 2.7.1.-). Catalysed by N-acetylmuramate 1-kinase: tsaE.
Chitobiose <=> N-Acetyl-D-glucosamine. Chitobiose + H2O <=> 2 N-Acetyl-D-glucosamine (R00022, EC 3.2.1.52). Catalysed by beta-N-acetylhexosaminidase: nagZ (KMS41_04225).
Uroporphyrinogen I <=> Coproporphyrinogen I. Uroporphyrinogen I <=> Coproporphyrinogen I + 4 CO2 (R04972, EC 4.1.1.37). Catalysed by uroporphyrinogen decarboxylase: hemE.
UMP <=> UTP. UTP + H2O <=> UMP + Diphosphate (R00662, EC 3.6.1.9). Catalysed by nucleoside triphosphate diphosphatase: mazG.
UMP <=> Uracil. UMP + Diphosphate <=> Uracil + 5-Phospho-alpha-D-ribose 1-diphosphate (R00966, EC 2.4.2.9). Catalysed by uracil phosphoribosyltransferase: upp (KMS41_08720).
myo-Inositol <=> 2,4,6/3,5-Pentahydroxycyclohexanone. myo-Inositol + NAD+ <=> 2,4,6/3,5-Pentahydroxycyclohexanone + NADH + H+ (R01183, EC 1.1.1.18). Catalysed by myo-inositol 2-dehydrogenase / D-chiro-inositol 1-dehydrogenase: iolG (KMS41_15570), KMS41_16855.
2,4,6/3,5-Pentahydroxycyclohexanone <=> 3D-3,5/4-Trihydroxycyclohexane-1,2-dione. 2,4,6/3,5-Pentahydroxycyclohexanone <=> 3D-3,5/4-Trihydroxycyclohexane-1,2-dione + H2O (R02782, EC 4.2.1.44). Catalysed by inosose dehydratase: iolE (KMS41_15590).
3D-3,5/4-Trihydroxycyclohexane-1,2-dione <=> 5-Deoxy-D-glucuronate. 3D-3,5/4-Trihydroxycyclohexane-1,2-dione + H2O <=> 5-Deoxy-D-glucuronate (R08603, EC 3.7.1.22). Catalysed by 3D-(3,5/4)-trihydroxycyclohexane-1,2-dione acylhydrolase (decyclizing): iolD (KMS41_15585).
Menaquinone <=> Menaquinol. Menaquinone + H+ + NADH <=> Menaquinol + NAD+ (R02964, EC 1.6.5.2). Catalysed by NAD(P)H dehydrogenase (quinone): wrbA (KMS41_22345).
2-Polyprenyl-6-methoxy-1,4-benzoquinone <=> 2-Polyprenyl-3-methyl-6-methoxy-1,4-benzoquinone. 2-Polyprenyl-6-methoxy-1,4-benzoquinone + S-Adenosyl-L-methionine <=> 2-Polyprenyl-3-methyl-6-methoxy-1,4-benzoquinone + S-Adenosyl-L-homocysteine (R08774). Catalysed by demethylmenaquinone methyltransferase / 2-methoxy-6-polyprenyl-1,4-benzoquinol methylase: ubiE.
Links Ubiquinol and Ubiquinone. 2 Ubiquinol + Oxygen + 4 H+ <=> 2 Ubiquinone + 2 H2O + 4 H+ (R11325, EC 7.1.1.7). Catalysed by cytochrome bd ubiquinol oxidase subunit II: cydB (KMS41_14845).
Links Ubiquinol and Ubiquinone. 2 Ubiquinol + Oxygen + 8 H+ <=> 2 Ubiquinone + 2 H2O + 8 H+ (R11335, EC 7.1.1.3). Catalysed by cytochrome o ubiquinol oxidase subunit II: cyoA (KMS41_00225); cytochrome o ubiquinol oxidase subunit I: cyoB (KMS41_00230), cyoB (KMS41_27185).
Carboxynorspermidine <=> Norspermidine. Carboxynorspermidine <=> Norspermidine + CO2 (R09082, EC 4.1.1.96). Catalysed by carboxynorspermidine decarboxylase: nspC (KMS41_01665).
UDP-N-acetylmuramoyl-L-alanyl-D-glutamyl-6-carboxy-L-lysyl-D-alanyl-D-alanine <=> Undecaprenyl-diphospho-N-acetylmuramoyl-L-alanyl-D-glutamyl-meso-2,6-diaminopimeloyl-D-alanyl-D-alanine. UDP-N-acetylmuramoyl-L-alanyl-D-glutamyl-6-carboxy-L-lysyl-D-alanyl-D-alanine + di-trans,poly-cis-Undecaprenyl phosphate <=> UMP + Undecaprenyl-diphospho-N-acetylmuramoyl-L-alanyl-D-glutamyl-meso-2,6-diaminopimeloyl-D-alanyl-D-alanine (R05630, EC 2.7.8.13). Catalysed by phospho-N-acetylmuramoyl-pentapeptide-transferase: mraY (KMS41_07095).
Undecaprenyl-diphospho-N-acetylmuramoyl-L-alanyl-D-glutamyl-meso-2,6-diaminopimeloyl-D-alanyl-D-alanine <=> Undecaprenyl-diphospho-N-acetylmuramoyl-(N-acetylglucosamine)-L-alanyl-D-glutamyl-meso-2,6-diaminopimeloyl-D-alanyl-D-alanine. Undecaprenyl-diphospho-N-acetylmuramoyl-L-alanyl-D-glutamyl-meso-2,6-diaminopimeloyl-D-alanyl-D-alanine + UDP-N-acetyl-alpha-D-glucosamine <=> Undecaprenyl-diphospho-N-acetylmuramoyl-(N-acetylglucosamine)-L-alanyl-D-glutamyl-meso-2,6-diaminopimeloyl-D-alanyl-D-alanine + UDP (R05032, EC 2.4.1.227). Catalysed by UDP-N-acetylglucosamine--N-acetylmuramyl-(pentapeptide) pyrophosphoryl-undecaprenol N-acetylglucosamine transferase: murG (KMS41_07080).
UDP-glucose <=> D-Glucose 1-phosphate. UDP-glucose + H2O <=> UMP + D-Glucose 1-phosphate (R00287, EC 3.6.1.9). Catalysed by nucleoside triphosphate diphosphatase: mazG.
UDP-glucose <=> alpha,alpha'-Trehalose 6-phosphate. UDP-glucose + alpha-D-Glucose 6-phosphate <=> UDP + alpha,alpha'-Trehalose 6-phosphate (R02737, EC 2.4.1.15). Catalysed by trehalose 6-phosphate synthase: otsA (KMS41_26315).
3-Dehydro-L-gulonate <=> 3-Dehydro-L-gulonate 6-phosphate. 3-Dehydro-L-gulonate + ATP <=> 3-Dehydro-L-gulonate 6-phosphate + ADP (R07127, EC 2.7.1.53). Catalysed by L-xylulokinase: KMS41_13065.
L-Xylulose <=> L-Xylulose 5-phosphate. ATP + L-Xylulose <=> ADP + L-Xylulose 5-phosphate (R01901, EC 2.7.1.53). Catalysed by L-xylulokinase: KMS41_13065.
(Indol-3-yl)acetamide <=> Indole-3-acetate. (Indol-3-yl)acetamide + H2O <=> Indole-3-acetate + Ammonia (R03096, EC 3.5.1.4). Catalysed by amidase: KMS41_20755, KMS41_23130.
3-Hydroxyanthranilate <=> Cinnavalininate. 2 3-Hydroxyanthranilate + 4 Oxygen <=> Cinnavalininate + 2 Superoxide + 2 Hydrogen peroxide + 2 H+ (R02670, EC 1.11.1.6). Catalysed by catalase: KMS41_26695.
Nicotinate D-ribonucleotide <=> Nicotinate. Nicotinate D-ribonucleotide + Diphosphate + ADP + Orthophosphate <=> Nicotinate + 5-Phospho-alpha-D-ribose 1-diphosphate + ATP + H2O + H+ (R01724, EC 6.3.4.21). Catalysed by nicotinate phosphoribosyltransferase: pncB (KMS41_00560).
Nicotinate <=> Nicotinamide. Nicotinamide + H2O <=> Nicotinate + Ammonia (R01268, EC 3.5.1.19). Catalysed by nicotinamidase/pyrazinamidase: pncA (KMS41_07260).
Nicotinate D-ribonucleotide <=> Deamino-NAD+. Deamino-NAD+ + H2O <=> AMP + Nicotinate D-ribonucleotide (R03004, EC 3.6.1.22, 3.6.1.9). Catalysed by NAD+ diphosphatase: nudC (KMS41_00085); nucleoside triphosphate diphosphatase: mazG.
NAD+ <=> NADP+. NADPH + NAD+ <=> NADP+ + NADH (R00112, EC 1.6.1.1). Catalysed by NAD(P) transhydrogenase: sthA (KMS41_24930).
NAD+ <=> NADP+. NADPH + NAD+ + H+ <=> NADP+ + NADH + H+ (R13176, EC 7.1.1.1). Catalysed by proton-translocating NAD(P)+ transhydrogenase subunit beta: KMS41_08380.
dGDP <=> dGTP. dGTP + Pyruvate <=> dGDP + Phosphoenolpyruvate (R01858, EC 2.7.1.40). Catalysed by pyruvate kinase: pyk.
dGDP <=> dGMP. ATP + dGMP <=> ADP + dGDP (R02090, EC 2.7.4.8). Catalysed by guanylate kinase: gmk.
dCDP <=> dCMP. ATP + dCMP <=> ADP + dCDP (R01665, EC 2.7.4.25). Catalysed by CMP/dCMP kinase: cmk.
Links Enzyme N6-(lipoyl)lysine + 4-Methyl-2-oxopentanoate and [Dihydrolipoyllysine-residue (2-methylpropanoyl)transferase] S-(3-methylbutanoyl)dihydrolipoyllysine. 4-Methyl-2-oxopentanoate + Enzyme N6-(lipoyl)lysine <=> [Dihydrolipoyllysine-residue (2-methylpropanoyl)transferase] S-(3-methylbutanoyl)dihydrolipoyllysine + CO2 (R01702, EC 1.2.4.4). Catalysed by 2-oxoisovalerate dehydrogenase E1 component subunit beta: KMS41_14830.
L-Alanine <=> D-Alanine (R00401, EC 5.1.1.1). Catalysed by alanine racemase: alr (KMS41_08100).
2,3-Dihydroxytoluene <=> 2-Hydroxy-6-keto-2,4-heptadienoate. 2,3-Dihydroxytoluene + Oxygen <=> 2-Hydroxy-6-keto-2,4-heptadienoate (R04089, EC 1.13.11.2). Catalysed by catechol 2,3-dioxygenase: KMS41_04080.
4-Guanidinobutanamide <=> 4-Guanidinobutanoate. 4-Guanidinobutanamide + H2O <=> 4-Guanidinobutanoate + Ammonia (R03180, EC 3.5.1.4). Catalysed by amidase: KMS41_20755, KMS41_23130.
D-Arginine <=> 5-Guanidino-2-oxopentanoate. D-Arginine + 2-Oxo acid <=> 5-Guanidino-2-oxopentanoate + D-Amino acid (R02924, EC 2.6.1.21). Catalysed by D-alanine transaminase: KMS41_08195, KMS41_21750.
Indole <=> L-Tryptophan. L-Serine + Indole <=> L-Tryptophan + H2O (R00674, EC 4.2.1.20). Catalysed by tryptophan synthase alpha chain: trpA.
Pyridoxal phosphate <=> Pyridoxamine phosphate. Pyridoxamine phosphate + H2O + Oxygen <=> Pyridoxal phosphate + Ammonia + Hydrogen peroxide (R00277, EC 1.4.3.5). Catalysed by pyridoxamine 5'-phosphate oxidase: pdxH.
Pyridoxamine phosphate <=> Pyridoxamine. ATP + Pyridoxamine <=> ADP + Pyridoxamine phosphate (R02493, EC 2.7.1.35). Catalysed by pyridoxine kinase: pdxY.
O-Phospho-L-serine <=> L-Cysteine. O-Phospho-L-serine + Hydrogen sulfide <=> L-Cysteine + Orthophosphate (R07274, EC 2.5.1.47). Catalysed by cysteine synthase: KMS41_05235, KMS41_14505.
dTTP <=> dTMP. dTTP + H2O <=> dTMP + Diphosphate (R11323, EC 3.6.1.9). Catalysed by nucleoside triphosphate diphosphatase: mazG.
Thymidine <=> dTMP. dTMP + H2O <=> Thymidine + Orthophosphate (R01569, EC 3.1.3.89). Catalysed by 5'-nucleotidase: KMS41_03170.
(S)-Allantoin <=> (R)(-)-Allantoin (R03925, EC 5.1.99.3). Catalysed by allantoin racemase: KMS41_26990.
Urea <=> HCO3-. Urea + 2 H2O <=> HCO3- + 2 Ammonia (R13420, EC 3.5.1.5). Catalysed by urease subunit beta: KMS41_12345; urease subunit gamma: KMS41_12335, KMS41_21150.
HCO3- <=> CO2. HCO3- + H+ <=> CO2 + H2O (R10092, EC 4.2.1.1). Catalysed by carbonic anhydrase: can (KMS41_18765).
Reduced FMN <=> Dimethylbenzimidazole. Reduced FMN + Oxygen <=> Dimethylbenzimidazole + D-Erythrose 4-phosphate + H2O (R09083, EC 1.13.11.79). Catalysed by 5,6-dimethylbenzimidazole synthase: bluB (KMS41_01190).
Formaldehyde <=> Formate. Formaldehyde + NAD+ + H2O <=> Formate + NADH + H+ (R00604, EC 1.2.1.46). Catalysed by glutathione-independent formaldehyde dehydrogenase: fdhA (KMS41_00120).
S-Formylglutathione <=> Formate. S-Formylglutathione + H2O <=> Formate + Glutathione (R00527, EC 3.1.2.12). Catalysed by S-formylglutathione hydrolase: fghA (KMS41_00645).
Molybdoenzyme molybdenum cofactor <=> Guanylyl molybdenum cofactor. Molybdoenzyme molybdenum cofactor + GTP <=> Guanylyl molybdenum cofactor + Diphosphate (R11581, EC 2.7.7.77). Catalysed by molybdenum cofactor guanylyltransferase: mobA (KMS41_04570).
5-Oxoproline <=> L-Glutamate. ATP + 5-Oxoproline + 2 H2O <=> ADP + Orthophosphate + L-Glutamate (R00251, EC 3.5.2.9). Catalysed by 5-oxoprolinase (ATP-hydrolysing): KMS41_15425.
Propanoate <=> Propanoyl-CoA. ATP + Propanoate + CoA <=> AMP + Diphosphate + Propanoyl-CoA (R00925, EC 6.2.1.1). Catalysed by acetyl-CoA synthetase: acs.
Glycerone <=> Glycerone phosphate. Phosphoenolpyruvate + Glycerone <=> Pyruvate + Glycerone phosphate (R01012, EC 2.7.1.121). Catalysed by phosphoenolpyruvate---glycerone phosphotransferase subunit DhaL: KMS41_12185.
Carboxyspermidine <=> Spermidine. Carboxyspermidine <=> Spermidine + CO2 (R09081, EC 4.1.1.96). Catalysed by carboxynorspermidine decarboxylase: nspC.
3,4-Dihydroxymandelaldehyde <=> 3,4-Dihydroxyphenylethyleneglycol. 3,4-Dihydroxyphenylethyleneglycol + NAD+ <=> 3,4-Dihydroxymandelaldehyde + NADH + H+ (R04880, EC 1.1.1.1). Catalysed by alcohol dehydrogenase, propanol-preferring: adhP.
L-Glutamate 5-semialdehyde <=> L-Glutamate. L-Glutamate 5-semialdehyde + NAD+ + H2O <=> L-Glutamate + NADH + H+ (R00245, EC 1.2.1.88). Catalysed by RHH-type transcriptional regulator, proline utilization regulon repressor / proline dehydrogenase / delta 1-pyrroline-5-carboxylate dehydrogenase: putA.
3'-Phosphoadenylyl sulfate <=> Adenylyl sulfate. 3'-Phosphoadenylyl sulfate + H2O <=> Adenylyl sulfate + Orthophosphate (R00508, EC 3.1.3.7). Catalysed by 3'(2'), 5'-bisphosphate nucleotidase: cysQ (KMS41_00945).
sn-Glycerol 3-phosphate <=> Glycerol. ATP + Glycerol <=> ADP + sn-Glycerol 3-phosphate (R00847, EC 2.7.1.30). Catalysed by glycerol kinase: glpK (KMS41_09625).
sn-Glycerol 3-phosphate <=> 1-Acyl-sn-glycerol 3-phosphate. Acyl phosphate + sn-Glycerol 3-phosphate <=> 1-Acyl-sn-glycerol 3-phosphate + Orthophosphate (R12241, EC 2.3.1.275). Catalysed by acyl phosphate:glycerol-3-phosphate acyltransferase: plsY (KMS41_13805).
N-Acetyl-D-glucosamine 6-phosphate <=> D-Glucosamine 6-phosphate. N-Acetyl-D-glucosamine 6-phosphate + H2O <=> D-Glucosamine 6-phosphate + Acetate (R02059, EC 3.5.1.25). Catalysed by N-acetylglucosamine-6-phosphate deacetylase: nagA (KMS41_18570).
CDP-diacylglycerol <=> Phosphatidylglycerophosphate. CDP-diacylglycerol + sn-Glycerol 3-phosphate <=> CMP + Phosphatidylglycerophosphate (R01801, EC 2.7.8.5). Catalysed by CDP-diacylglycerol---glycerol-3-phosphate 3-phosphatidyltransferase: pgsA (KMS41_03325).
Cardiolipin <=> Phosphatidylglycerol. 2 Phosphatidylglycerol <=> Cardiolipin + Glycerol (R07390, EC 2.7.8.-). Catalysed by cardiolipin synthase A/B: cls (KMS41_08675).
D-Glucose 6-phosphate <=> D-Fructose 6-phosphate (R00771, EC 5.3.1.9). Catalysed by glucose-6-phosphate isomerase: pgi.
D-Ornithine <=> 5-Amino-2-oxopentanoic acid. D-Ornithine + 2-Oxo acid <=> 5-Amino-2-oxopentanoic acid + D-Amino acid (R02459, EC 2.6.1.21). Catalysed by D-alanine transaminase: KMS41_08195, KMS41_21750.
Glutathione <=> Cys-Gly. Glutathione + H2O <=> Cys-Gly + L-Glutamate (R00494, EC 3.4.19.13). Catalysed by gamma-glutamyltranspeptidase / glutathione hydrolase: ggt (KMS41_23540).
Cys-Gly <=> Glycine + L-Cysteine. Cys-Gly + H2O <=> L-Cysteine + Glycine (R00899, EC 3.4.11.1, 3.4.11.2). Catalysed by leucyl aminopeptidase: KMS41_11440; aminopeptidase N: pepN (KMS41_02965).
Glutathione <=> (5-L-Glutamyl)-L-amino acid. Glutathione + L-Amino acid <=> Cys-Gly + (5-L-Glutamyl)-L-amino acid (R01262, EC 2.3.2.2). Catalysed by gamma-glutamyltranspeptidase / glutathione hydrolase: ggt.
R-S-Glutathione <=> R-S-Cysteinylglycine. R-S-Glutathione + H2O <=> R-S-Cysteinylglycine + L-Glutamate (R03916, EC 2.3.2.2). Catalysed by gamma-glutamyltranspeptidase / glutathione hydrolase: ggt.
R-S-Cysteinylglycine <=> S-Substituted L-cysteine. R-S-Cysteinylglycine + H2O <=> S-Substituted L-cysteine + Glycine (R04951, EC 3.4.11.1, 3.4.11.2). Catalysed by leucyl aminopeptidase: KMS41_11440; aminopeptidase N: pepN.
Glutathione disulfide <=> Glutathione. 2 Glutathione + NADP+ <=> Glutathione disulfide + NADPH + H+ (R00115, EC 1.8.1.7). Catalysed by glutathione reductase (NADPH): gor (KMS41_04775).
Glutathione <=> 5-Oxoproline + Cys-Gly. Glutathione <=> Cys-Gly + 5-Oxoproline (R11861, EC 4.3.2.7). Catalysed by glutathione-specific gamma-glutamylcyclotransferase: KMS41_10120.
L-Fuculose 1-phosphate <=> Glycerone phosphate. L-Fuculose 1-phosphate <=> Glycerone phosphate + (S)-Lactaldehyde (R02262, EC 4.1.2.17). Catalysed by L-fuculose-phosphate aldolase: KMS41_17405.
(R)-2,3-Dihydroxypropane-1-sulfonate <=> (2R)-3-Sulfolactate. (R)-2,3-Dihydroxypropane-1-sulfonate + 2 NAD+ + H2O <=> (2R)-3-Sulfolactate + 2 NADH + 2 H+ (R09545, EC 1.1.1.308). Catalysed by sulfopropanediol 3-dehydrogenase: hisD (KMS41_23470).
(R)-Malate <=> Pyruvate. (R)-Malate + NAD+ <=> Pyruvate + CO2 + NADH + H+ (R00215, EC 1.1.1.83). Catalysed by tartrate dehydrogenase/decarboxylase / D-malate dehydrogenase: KMS41_25035.
ITP <=> IMP. ITP + H2O <=> IMP + Diphosphate (R00720, EC 3.6.1.66). Catalysed by XTP/dITP diphosphohydrolase: rdgB; nucleoside triphosphate diphosphatase: mazG.
ITP <=> IDP. ATP + IDP <=> ADP + ITP (R00722, EC 2.7.4.6). Catalysed by nucleoside-diphosphate kinase: ndk.
Ethanol <=> Acetaldehyde. Ethanol + NAD+ <=> Acetaldehyde + NADH + H+ (R00754, EC 1.1.1.1). Catalysed by alcohol dehydrogenase, propanol-preferring: adhP.
D-Ribose <=> D-Ribose 5-phosphate. ATP + D-Ribose <=> ADP + D-Ribose 5-phosphate (R01051, EC 2.7.1.15). Catalysed by ribokinase: rbsK (KMS41_11590).
Acyl-[acyl-carrier protein] <=> trans-2,3-Dehydroacyl-[acyl-carrier protein]. Acyl-[acyl-carrier protein] + NADP+ <=> trans-2,3-Dehydroacyl-[acyl-carrier protein] + NADPH + H+ (R01404, EC 1.3.1.10). Catalysed by enoyl-[acyl-carrier protein] reductase I: fabI.
D-Xylose <=> D-Xylulose (R01432, EC 5.3.1.5). Catalysed by xylose isomerase: xylA.
Cob(I)alamin <=> Cobamide coenzyme. ATP + Cob(I)alamin <=> Triphosphate + Cobamide coenzyme (R01492, EC 2.5.1.17). Catalysed by cob(I)alamin adenosyltransferase: cobO.
Deoxycytidine <=> dCMP. dCMP + H2O <=> Deoxycytidine + Orthophosphate (R01664, EC 3.1.3.89). Catalysed by 5'-nucleotidase: KMS41_03170.
Pyridoxal <=> Pyridoxamine. Pyridoxamine + H2O + Oxygen <=> Pyridoxal + Ammonia + Hydrogen peroxide (R01710, EC 1.4.3.5). Catalysed by pyridoxamine 5'-phosphate oxidase: pdxH.
Pyridoxal <=> Pyridoxine. Pyridoxine + Oxygen <=> Pyridoxal + Hydrogen peroxide (R01711, EC 1.4.3.5). Catalysed by pyridoxamine 5'-phosphate oxidase: pdxH.
(R)-S-Lactoylglutathione <=> (R)-Lactate. (R)-S-Lactoylglutathione + H2O <=> Glutathione + (R)-Lactate (R01736, EC 3.1.2.6). Catalysed by hydroxyacylglutathione hydrolase: gloB (KMS41_10455).
O-Acetyl-L-homoserine <=> L-Homoserine. Acetyl-CoA + L-Homoserine <=> CoA + O-Acetyl-L-homoserine (R01776, EC 2.3.1.31). Catalysed by homoserine O-acetyltransferase/O-succinyltransferase: KMS41_22300.
(S)-Lactaldehyde <=> (S)-Lactate. (S)-Lactaldehyde + NAD+ + H2O <=> (S)-Lactate + NADH + H+ (R01446, EC 1.2.1.22). Catalysed by lactaldehyde dehydrogenase / glycolaldehyde dehydrogenase: aldA.
Nicotinamide D-ribonucleotide <=> NAD+. NAD+ + H2O <=> AMP + Nicotinamide D-ribonucleotide (R00103, EC 3.6.1.22, 3.6.1.9). Catalysed by NAD+ diphosphatase: nudC; nucleoside triphosphate diphosphatase: mazG.
L-Rhamnose <=> L-Rhamnulose (R02437, EC 5.3.1.14). Catalysed by L-rhamnose isomerase / sugar isomerase: rhaI (KMS41_14755).
Deoxyuridine <=> dUMP. dUMP + H2O <=> Deoxyuridine + Orthophosphate (R02102, EC 3.1.3.89). Catalysed by 5'-nucleotidase: KMS41_03170.
beta-D-Fructose 6-phosphate <=> alpha-D-Glucose 6-phosphate. alpha-D-Glucose 6-phosphate <=> beta-D-Fructose 6-phosphate (R02740, EC 5.3.1.9). Catalysed by glucose-6-phosphate isomerase: pgi.
2-Deoxy-D-ribose 5-phosphate <=> D-Glyceraldehyde 3-phosphate. 2-Deoxy-D-ribose 5-phosphate <=> D-Glyceraldehyde 3-phosphate + Acetaldehyde (R01066, EC 4.1.2.4). Catalysed by deoxyribose-phosphate aldolase: deoC (KMS41_03800).
2-Deoxy-D-ribose 5-phosphate <=> Deoxyribose. 2-Deoxy-D-ribose 5-phosphate + ADP <=> Deoxyribose + ATP (R02750, EC 2.7.1.15, 2.7.1.229). Catalysed by ribokinase: rbsK; deoxyribokinase: rbsK (KMS41_03805).
(3R)-3-Hydroxyacyl-[acyl-carrier protein] <=> trans-2,3-Dehydroacyl-[acyl-carrier protein]. (3R)-3-Hydroxyacyl-[acyl-carrier protein] <=> trans-2,3-Dehydroacyl-[acyl-carrier protein] + H2O (R10208, EC 4.2.1.59). Catalysed by 3-hydroxyacyl-[acyl-carrier protein] dehydratase / trans-2-decenoyl-[acyl-carrier protein] isomerase: fabA; 3-hydroxyacyl-[acyl-carrier-protein] dehydratase: fabZ.
UDPMurNAc(oyl-L-Ala-D-gamma-Glu-L-Lys-D-Ala-D-Ala) <=> MurAc(oyl-L-Ala-D-gamma-Glu-L-Lys-D-Ala-D-Ala)-diphospho-undecaprenol. UDPMurNAc(oyl-L-Ala-D-gamma-Glu-L-Lys-D-Ala-D-Ala) + di-trans,poly-cis-Undecaprenyl phosphate <=> UMP + MurAc(oyl-L-Ala-D-gamma-Glu-L-Lys-D-Ala-D-Ala)-diphospho-undecaprenol (R05629, EC 2.7.8.13). Catalysed by phospho-N-acetylmuramoyl-pentapeptide-transferase: mraY.
MurAc(oyl-L-Ala-D-gamma-Glu-L-Lys-D-Ala-D-Ala)-diphospho-undecaprenol <=> Undecaprenyl-diphospho-N-acetylmuramoyl-(N-acetylglucosamine)-L-alanyl-gamma-D-glutamyl-L-lysyl-D-alanyl-D-alanine. MurAc(oyl-L-Ala-D-gamma-Glu-L-Lys-D-Ala-D-Ala)-diphospho-undecaprenol + UDP-N-acetyl-alpha-D-glucosamine <=> Undecaprenyl-diphospho-N-acetylmuramoyl-(N-acetylglucosamine)-L-alanyl-gamma-D-glutamyl-L-lysyl-D-alanyl-D-alanine + UDP (R05662, EC 2.4.1.227). Catalysed by UDP-N-acetylglucosamine--N-acetylmuramyl-(pentapeptide) pyrophosphoryl-undecaprenol N-acetylglucosamine transferase: murG.
XTP <=> Xanthosine 5'-phosphate. XTP + H2O <=> Xanthosine 5'-phosphate + Diphosphate (R02720, EC 3.6.1.66). Catalysed by XTP/dITP diphosphohydrolase: rdgB.
Pantetheine <=> Pantetheine 4'-phosphate. ATP + Pantetheine <=> ADP + Pantetheine 4'-phosphate (R02971, EC 2.7.1.33). Catalysed by type I pantothenate kinase: coaA.
2',3'-Cyclic AMP <=> 3'-AMP. 2',3'-Cyclic AMP + H2O <=> 3'-AMP (R03537, EC 3.1.4.16). Catalysed by 2',3'-cyclic-nucleotide 2'-phosphodiesterase: KMS41_09170.
2',3'-Cyclic UMP <=> 3'-UMP. 2',3'-Cyclic UMP + H2O <=> 3'-UMP (R03538, EC 3.1.4.16). Catalysed by 2',3'-cyclic-nucleotide 2'-phosphodiesterase: KMS41_09170.
Carbamate <=> Carbamoyl phosphate. ATP + Carbamate <=> ADP + Carbamoyl phosphate (R01395, EC 6.3.5.5). Catalysed by carbamoyl-phosphate synthase large subunit: carB; carbamoyl-phosphate synthase small subunit: carA.
2-Dehydro-3-deoxy-L-fuconate <=> L-Fuconate. L-Fuconate <=> 2-Dehydro-3-deoxy-L-fuconate + H2O (R03688, EC 4.2.1.68). Catalysed by L-fuconate dehydratase: KMS41_01175.
Phylloquinone <=> Phylloquinol. Phylloquinone + NADH + H+ <=> Phylloquinol + NAD+ (R03816, EC 1.6.5.2). Catalysed by NAD(P)H dehydrogenase (quinone): wrbA.
Glutaminyl-tRNA <=> L-Glutamyl-tRNA(Gln). Glutaminyl-tRNA + L-Glutamate + Orthophosphate + ADP <=> L-Glutamyl-tRNA(Gln) + L-Glutamine + ATP + H2O (R03905, EC 6.3.5.7). Catalysed by aspartyl-tRNA(Asn)/glutamyl-tRNA(Gln) amidotransferase subunit A: gatA (KMS41_13845); aspartyl-tRNA(Asn)/glutamyl-tRNA(Gln) amidotransferase subunit B: gatB (KMS41_04335); aspartyl-tRNA(Asn)/glutamyl-tRNA(Gln) amidotransferase subunit C: gatC (KMS41_13835).
2',3'-Cyclic CMP <=> 3'-CMP. 2',3'-Cyclic CMP + H2O <=> 3'-CMP (R03929, EC 3.1.4.16). Catalysed by 2',3'-cyclic-nucleotide 2'-phosphodiesterase: KMS41_09170.
Phenylpropanoate <=> cis-3-(Carboxy-ethyl)-3,5-cyclo-hexadiene-1,2-diol. Phenylpropanoate + Oxygen + NADH + H+ <=> cis-3-(Carboxy-ethyl)-3,5-cyclo-hexadiene-1,2-diol + NAD+ (R06782, EC 1.14.12.19). Catalysed by 3-phenylpropionate/trans-cinnamate dioxygenase ferredoxin reductase component: KMS41_15730.
Selenohomocysteine <=> L-Selenomethionine. Selenohomocysteine + 5-Methyltetrahydropteroyltri-L-glutamate <=> L-Selenomethionine + Tetrahydropteroyltri-L-glutamate (R09365, EC 2.1.1.13). Catalysed by 5-methyltetrahydrofolate--homocysteine methyltransferase: metH.
L-Selenomethionine <=> Selenomethionyl-tRNA(Met). ATP + L-Selenomethionine + tRNA(Met) <=> AMP + Diphosphate + Selenomethionyl-tRNA(Met) (R04773, EC 6.1.1.10). Catalysed by methionyl-tRNA synthetase: metG (KMS41_04700).
2',3'-Cyclic GMP <=> Guanosine 3'-phosphate. 2',3'-Cyclic GMP + H2O <=> Guanosine 3'-phosphate (R05135, EC 3.1.4.16). Catalysed by 2',3'-cyclic-nucleotide 2'-phosphodiesterase: KMS41_09170.
trans-3-Chloroallyl aldehyde <=> trans-3-Chloro-2-propene-1-ol. trans-3-Chloro-2-propene-1-ol + NAD+ <=> trans-3-Chloroallyl aldehyde + NADH + H+ (R05233, EC 1.1.1.1). Catalysed by alcohol dehydrogenase, propanol-preferring: adhP.
cis-3-Chloroallyl aldehyde <=> cis-3-Chloro-2-propene-1-ol. cis-3-Chloro-2-propene-1-ol + NAD+ <=> cis-3-Chloroallyl aldehyde + NADH + H+ (R05234, EC 1.1.1.1). Catalysed by alcohol dehydrogenase, propanol-preferring: adhP.
4-Chlorocatechol <=> 5-Chloro-2-hydroxymuconic semialdehyde. 4-Chlorocatechol + Oxygen <=> 5-Chloro-2-hydroxymuconic semialdehyde (R05406, EC 1.13.11.2). Catalysed by catechol 2,3-dioxygenase: KMS41_04080.
Cobalt-precorrin 3 <=> Cobalt-precorrin 4. Cobalt-precorrin 3 + S-Adenosyl-L-methionine <=> Cobalt-precorrin 4 + S-Adenosyl-L-homocysteine (R05809, EC 2.1.1.131). Catalysed by cobalt-precorrin 5A hydrolase / cobalt-factor III methyltransferase / precorrin-3B C17-methyltransferase: cobJ.
D-Sorbitol <=> Sorbitol 6-phosphate. Protein N(pi)-phospho-L-histidine + D-Sorbitol <=> Protein histidine + Sorbitol 6-phosphate (R05820, EC 2.7.1.198). Catalysed by glucitol/sorbitol PTS system EIIA component: KMS41_13640.
(R,R)-Tartaric acid <=> 2-Hydroxy-3-oxosuccinate. (R,R)-Tartaric acid + NAD+ <=> 2-Hydroxy-3-oxosuccinate + NADH + H+ (R06180, EC 1.1.1.93). Catalysed by tartrate dehydrogenase/decarboxylase / D-malate dehydrogenase: KMS41_25035.
(R)-Lipoate <=> Lipoyl-AMP. ATP + (R)-Lipoate <=> Diphosphate + Lipoyl-AMP (R07770, EC 6.3.1.20). Catalysed by lipoate---protein ligase: KMS41_04605.
1D-chiro-Inositol <=> 1-Keto-D-chiro-inositol. 1D-chiro-Inositol + NAD+ <=> 1-Keto-D-chiro-inositol + NADH + H+ (R09951, EC 1.1.1.369). Catalysed by myo-inositol 2-dehydrogenase / D-chiro-inositol 1-dehydrogenase: iolG, KMS41_16855.
(S)-2-Aminobutanoate <=> 2-Oxobutanoate. (S)-2-Aminobutanoate + 2-Oxoglutarate <=> 2-Oxobutanoate + L-Glutamate (R10991, EC 2.6.1.42). Catalysed by branched-chain amino acid aminotransferase: KMS41_07550, KMS41_15335.
(S)-2-Aminobutanoate <=> gamma-L-Glutamyl-L-2-aminobutyrate. ATP + L-Glutamate + (S)-2-Aminobutanoate <=> ADP + Orthophosphate + gamma-L-Glutamyl-L-2-aminobutyrate (R10993, EC 6.3.2.2). Catalysed by glutamate---cysteine ligase: KMS41_17880.
gamma-L-Glutamyl-L-2-aminobutyrate <=> Ophthalmate. ATP + gamma-L-Glutamyl-L-2-aminobutyrate + Glycine <=> ADP + Orthophosphate + Ophthalmate (R10994, EC 6.3.2.3). Catalysed by glutathione synthase: gshB.
(R)-Lipoate <=> Enzyme N6-(lipoyl)lysine. ATP + (R)-Lipoate + [Lipoyl-carrier protein]-L-lysine <=> Protein N6-(lipoyl)lysine + AMP + Diphosphate (R11143, EC 6.3.1.20). Catalysed by lipoate---protein ligase: KMS41_04605.
Acyl-[acyl-carrier protein] <=> Acyl phosphate. Acyl-[acyl-carrier protein] + Orthophosphate <=> Acyl phosphate + Acyl-carrier protein (R12240, EC 2.3.1.274). Catalysed by phosphate acyltransferase: plsX (KMS41_03650).
(R)-Lipoate <=> Lipoylprotein. ATP + (R)-Lipoate + Glycine cleavage system H <=> Lipoylprotein + AMP + Diphosphate (R12433, EC 6.3.1.20). Catalysed by lipoate---protein ligase: KMS41_04605.
Dihydrolipoate <=> Dihydrolipoyl-AMP. ATP + Dihydrolipoate <=> Dihydrolipoyl-AMP + Diphosphate (R12434). Catalysed by lipoate---protein ligase: KMS41_04605.
Acyl-[acyl-carrier protein] + Malonyl-[acyl-carrier protein] <=> 3-Oxoacyl-[acyl-carrier protein] + CO2 + Acyl-carrier protein (R02768, EC 2.3.1.179, 2.3.1.41). Catalysed by 3-oxoacyl-[acyl-carrier-protein] synthase I: fabB; 3-oxoacyl-[acyl-carrier-protein] synthase II: KMS41_04110.

[Other genes on the map]
ccoN (KMS41_01800): cytochrome c oxidase cbb3-type subunit I [K00404; EC 7.1.1.9]
ccoO (KMS41_01795): cytochrome c oxidase cbb3-type subunit II [K00405]
ccoP (KMS41_01785): cytochrome c oxidase cbb3-type subunit III [K00406]
petA (KMS41_07675): ubiquinol-cytochrome c reductase iron-sulfur subunit [K00411; EC 7.1.1.8]
cydX (KMS41_14840): cytochrome bd-I ubiquinol oxidase subunit X [K00424; EC 7.1.1.7]
KMS41_01955: F0F1 ATP synthase subunit C [K02110]
atpA (KMS41_09540): F-type H+/Na+-transporting ATPase subunit alpha [K02111; EC 7.1.2.2, 7.2.2.1]
atpD (KMS41_09530): F-type H+/Na+-transporting ATPase subunit beta [K02112; EC 7.1.2.2, 7.2.2.1]
ctaD (KMS41_02410): cytochrome c oxidase subunit I [K02274; EC 7.1.1.9]
coxB (KMS41_02405): cytochrome c oxidase subunit II [K02275; EC 7.1.1.9]
cyoC (KMS41_00235): cytochrome o ubiquinol oxidase subunit III [K02299]
cyoC (KMS41_27180): cytochrome o ubiquinol oxidase subunit III [K02299]
cyoD (KMS41_00240): cytochrome o ubiquinol oxidase subunit IV [K02300]
cyoD (KMS41_27175): cytochrome o ubiquinol oxidase subunit IV [K02300]
KMS41_02555: O-antigen ligase family protein [K02847; EC 2.4.99.26]
mtgA (KMS41_09420): peptidoglycan glycosyltransferase [K03814; EC 2.4.99.28]
KMS41_02800: penicillin-binding protein 1A [K05366; EC 2.4.99.28, 3.4.16.4]
KMS41_04405: penicillin-binding protein 1A [K05366; EC 2.4.99.28, 3.4.16.4]
pbpC (KMS41_11565): penicillin-binding protein 1C [K05367; EC 2.4.99.28]

This pathway is Metabolic pathways - Ochrobactrum sp. BTU1.
KEGG pathway occ01100

[Modules complete in this genome]
Valine/isoleucine biosynthesis, pyruvate => valine / 2-oxobutanoate => isoleucine (M00019)
Serine biosynthesis, glycerate-3P => serine (M00020)
Cysteine biosynthesis, serine => cysteine (M00021)
Shikimate pathway, phosphoenolpyruvate + erythrose-4P => chorismate (M00022)
Tryptophan biosynthesis, chorismate => tryptophan (M00023)
Histidine biosynthesis, PRPP => histidine (M00026)
Ornithine biosynthesis, glutamate => ornithine (M00028)
Pyrimidine degradation, uracil => beta-alanine, thymine => 3-aminoisobutanoate (M00046)
De novo purine biosynthesis, PRPP + glutamine => IMP (M00048)
Adenine ribonucleotide biosynthesis, IMP => ADP,ATP (M00049)
Guanine ribonucleotide biosynthesis, IMP => GDP,GTP (M00050)
Pyrimidine ribonucleotide biosynthesis, UMP => UDP/UTP,CDP/CTP (M00052)
Cytochrome c oxidase, cbb3-type (M00156)
Polyamine biosynthesis, arginine => ornithine => putrescine (M00134)
Leucine degradation, leucine => acetoacetate + acetyl-CoA (M00036)
Histidine degradation, histidine => N-formiminoglutamate => glutamate (M00045)
NADH:quinone oxidoreductase, prokaryotes (M00144)
Succinate dehydrogenase, prokaryotes (M00149)
Citrate cycle, first carbon oxidation, oxaloacetate => 2-oxoglutarate (M00010)
Citrate cycle, second carbon oxidation, 2-oxoglutarate => oxaloacetate (M00011)
Glyoxylate cycle (M00012)
Glycolysis, core module involving three-carbon compounds (M00002)
Gluconeogenesis, oxaloacetate => fructose-6P (M00003)
Pentose phosphate pathway, oxidative phase, glucose-6P => ribulose-5P (M00006)
Glutathione biosynthesis, glutamate => glutathione (M00118)
Pentose phosphate pathway, non-oxidative phase, fructose-6P => ribose-5P (M00007)
Entner-Doudoroff pathway, glucose-6P => glyceraldehyde-3P + pyruvate (M00008)
Lysine biosynthesis, succinyl-DAP pathway, aspartate => lysine (M00016)
Coenzyme A biosynthesis, pantothenate => CoA (M00120)
Cytochrome bc1 complex respiratory unit (M00151)
Cytochrome c oxidase, prokaryotes (M00155)
UDP-Glc biosynthesis, Glc => UDP-Glc (M00549)
Galactonate degradation, De Ley-Doudoroff pathway, galactonate => glycerate-3P (M00552)
Betaine biosynthesis, choline => betaine (M00555)
Glycine cleavage system (M00621)
Cytochrome o ubiquinol oxidase (M00417)
Isoleucine biosynthesis, threonine => 2-oxobutanoate => isoleucine (M00570)
F-type ATPase, prokaryotes and chloroplasts (M00157)
Leucine biosynthesis, 2-oxoisovalerate => 2-oxoisocaproate (M00432)
Fatty acid biosynthesis, elongation (M00083)
Phosphatidylcholine (PC) biosynthesis, PE => PC (M00091)
Phosphatidylethanolamine (PE) biosynthesis, PA => PS => PE (M00093)
CAM (Crassulacean acid metabolism), light (M00169)
dTDP-L-Rha biosynthesis, Glc-1P => dTDP-L-Rha (M00793)
Lipoic acid biosynthesis, plants and bacteria, octanoyl-ACP => dihydrolipoyl-E2/H (M00881)
Pyrimidine deoxyribonucleotide biosynthesis, UDP => dTTP (M00938)
Betaine degradation, bacteria, betaine => pyruvate (M00975)
Proline degradation, proline => glutamate (M00970)
UDP-GlcNAc biosynthesis, prokaryotes, Fru-6P => UDP-GlcNAc (M00909)
Ectoine degradation, ectoine => aspartate (M00919)
UDP-MurNAc biosynthesis, Fru-6P => UDP-MurNAc (M00995)
PreQ1 biosynthesis, GTP => 7-Aminomethyl-7-deazaguanine (M00988)
UDP-Xyl/L-Ara biosynthesis, UDP-Glc => UDP-Xyl => UDP-L-Ala (M00997)
